One subsystem of KBase model GCF_000024925.1, a genome-scale metabolic model of Sanguibacter keddieii DSM 10542: 17 reactions and 28 genes.
The model file names no subsystems; reactions are grouped by the subsystem or pathway that their identifiers have in BiGG, VMH, KEGG or MetaCyc, so a group may be only a fragment of its pathway.

1. D-Glyceraldehyde-3-phosphate:NAD+ oxidoreductase(phosphorylating), EC 1.2.1.12, 1.2.1.59
   NAD + Phosphate + Glyceraldehyde3-phosphate <-> NADH + H+ + 1,3-Bisphospho-D-glycerate  (cytosol)
   Genes: SKED_RS09815
   KEGG R01061

2. ATP:3-phospho-D-glycerate 1-phosphotransferase, EC 2.7.2.3
   ATP + 3-Phosphoglycerate <-> ADP + 1,3-Bisphospho-D-glycerate  (cytosol)
   Genes: SKED_RS09810
   KEGG R01512

3. GTP:oxaloacetate carboxy-lyase (adding GTP;phosphoenolpyruvate-forming), EC 4.1.1.32
   Oxaloacetate + GTP -> CO2 + GDP + Phosphoenolpyruvate  (cytosol)
   Genes: SKED_RS03295
   KEGG R00431

4. ATP:pyruvate 2-O-phosphotransferase, EC 2.7.1.40
   ATP + Pyruvate <-> ADP + Phosphoenolpyruvate + H+  (cytosol)
   Genes: SKED_RS01925 and SKED_RS10140
   KEGG R00200

5. 2-phospho-D-glycerate hydro-lyase (phosphoenolpyruvate-forming), EC 4.2.1.11
   2-Phospho-D-glycerate <-> H2O + Phosphoenolpyruvate  (cytosol)
   Genes: SKED_RS03830
   KEGG R00658

6. (S)-Lactate:NAD+ oxidoreductase, EC 1.1.1.27
   NAD + L-Lactate <-> NADH + Pyruvate + H+  (cytosol)
   Genes: SKED_RS11310
   KEGG R00703

7. pyruvate:thiamin diphosphate acetaldehydetransferase (decarboxylating), EC 1.2.4.1, 2.2.1.6, 4.1.1.1
   Pyruvate + TPP + H+ -> CO2 + 2-Hydroxyethyl-ThPP  (cytosol)
   Genes: (SKED_RS05230 and SKED_RS05225) or SKED_RS06940 or (SKED_RS17615 and SKED_RS09240 and SKED_RS17620)
   KEGG R00014

8. 2-(alpha-Hydroxyethyl)thiamine diphosphate:lipoamide, EC 1.2.4.1
   Lipoamide + 2-Hydroxyethyl-ThPP <-> TPP + S-Acetyldihydrolipoamide  (cytosol)
   Genes: SKED_RS06940 or (SKED_RS17615 and SKED_RS17620 and SKED_RS09240)
   KEGG R03270

9. acetyl-CoA:enzyme N6-(dihydrolipoyl)lysine S-acetyltransferase, EC 2.3.1.12
   Acetyl-CoA + Dihydrolipoamide <-> CoA + S-Acetyldihydrolipoamide  (cytosol)
   Genes: SKED_RS17610 and SKED_RS09250
   KEGG R02569

10. D-glyceraldehyde-3-phosphate aldose-ketose-isomerase, EC 5.3.1.1
   Glyceraldehyde3-phosphate <-> Glycerone-phosphate  (cytosol)
   Genes: SKED_RS09805
   KEGG R01015

11. 2-Phospho-D-glycerate 2,3-phosphomutase, EC 5.4.2.1, 5.4.2.11, 5.4.2.12
   2-Phospho-D-glycerate <-> 3-Phosphoglycerate  (cytosol)
   Genes: SKED_RS15675 and SKED_RS17535 and SKED_RS12930
   KEGG R01518

12. Ethanol:NAD+ oxidoreductase, EC 1.1.1.1, 1.1.1.71
   NAD + Ethanol <-> NADH + H+ + Acetaldehyde  (cytosol)
   Genes: SKED_RS08145 and SKED_RS00220 and SKED_RS09460
   KEGG R00754

13. Acetaldehyde:NAD+ oxidoreductase, EC 1.2.1.3, 1.2.1.5
   H2O + NAD + Acetaldehyde -> NADH + Acetate + 2 H+  (cytosol)
   Genes: SKED_RS06575 and SKED_RS14015
   KEGG R00710

14. Acetate:CoA ligase (AMP-forming), EC 6.2.1.1
   ATP + CoA + Acetate <-> PPi + AMP + Acetyl-CoA + H+  (cytosol)
   Genes: SKED_RS16430 and SKED_RS09485
   KEGG R00235

15. alpha-D-Glucose 1-phosphate 1,6-phosphomutase, EC 5.4.2.2, 5.4.2.5
   Glucose-1-phosphate <-> D-glucose-6-phosphate  (cytosol)
   Genes: SKED_RS00725
   KEGG R08639

16. alpha-D-Glucose 6-phosphate ketol-isomerase, EC 5.1.3.15, 5.3.1.9
   D-glucose-6-phosphate <-> beta-D-Glucose 6-phosphate  (cytosol)
   Genes: SKED_RS02460
   KEGG R02739

17. beta-D-Glucose 6-phosphate ketol-isomerase, EC 5.3.1.9
   beta-D-Glucose 6-phosphate <-> D-fructose-6-phosphate  (cytosol)
   Genes: SKED_RS02460
   KEGG R03321

Subsystem: Glycolysis / Gluconeogenesis